output_orthofinder_from_IAI1 (PaulineGHG/aucomana): glucosylglycerol biosynthesis
Organism: an organism or community that the file does not name
3 reactions and 3 genes.

- H+ + ATP + α-D-glucopyranose 1-phosphate => ADP-α-D-glucose + diphosphate in the cytosol. glucose-1-phosphate adenylyltransferase, encoded by LF82_0838.
- glycerone phosphate + NAD(P)H + H+ => sn-glycerol 3-phosphate + NAD(P)+ in the cytosol. glycerol-3-phosphate dehydrogenase (NAD+), encoded by LF82_0919.
- α-D-glucopyranose 1-phosphate <=> D-glucopyranose 6-phosphate in the cytosol. phosphoglucomutase, encoded by LF82_1632.